Purine synthesis in Enterococcus faecium E0269
Subsystem of AGORA2 Enterococcus faecium E0269, a genome-scale metabolic model of Enterococcus faecium E0269, version 2.01. It holds 11 reactions and 12 genes.

1. adenylsuccinate lyase (ADSL1r), EC 4.3.2.2
   N6-(1,2-Dicarboxyethyl)-AMP ⇌ AMP + Fumarate  (cytosol)
   Genes: OGE_RS10385

2. adenylosuccinate lyase (ADSL2r), EC 4.3.2.2
   (S)-2-[5-Amino-1-(5-phospho-D-ribosyl)imidazole-4-carboxamido]succinate ⇌ 5-Amino-1-(5-Phospho-D-ribosyl)imidazole-4-carboxamide + Fumarate  (cytosol)
   Genes: OGE_RS10385

3. Phosphoribosylaminoimidazolecarboxamide Formyltransferase (AICART), EC 2.1.2.3
   10-Formyltetrahydrofolate + 5-Amino-1-(5-Phospho-D-ribosyl)imidazole-4-carboxamide ⇌ 5-Formamido-1-(5-phospho-D-ribosyl)imidazole-4-carboxamide + 5,6,7,8-Tetrahydrofolate  (cytosol)
   Genes: 1138883.3.915_12.peg

4. IMP Cyclohydrolase (IMPC), EC 2.1.2.3, 3.5.4.10
   H2O + IMP ⇌ 5-Formamido-1-(5-phospho-D-ribosyl)imidazole-4-carboxamide  (cytosol)
   Genes: 1138883.3.915_12.peg

5. Glutamine Phosphoribosyldiphosphate Amidotransferase (GLUPRT), EC 2.4.2.14
   L-glutamine + H2O + 5-Phospho-alpha-D-ribose 1-diphosphate → L-glutamate + Diphosphate + 5-Phospho-beta-D-ribosylamine  (cytosol)
   Genes: 1138883.3.912.peg

6. phosphoribosylglycinamide synthetase (PRAGS), EC 6.3.4.13
   ATP + Glycine + 5-Phospho-beta-D-ribosylamine → ADP + N1-(5-Phospho-D-ribosyl)glycinamide + H+ + phosphate  (cytosol)
   Genes: 1138883.3.916.peg

7. phosphoribosylglycinamide formyltransferase, irreversible (GARFTi), EC 2.1.2.2
   10-Formyltetrahydrofolate + N1-(5-Phospho-D-ribosyl)glycinamide → N2-Formyl-N1-(5-phospho-D-ribosyl)glycinamide + H+ + 5,6,7,8-Tetrahydrofolate  (cytosol)
   Genes: 1138883.3.914_3.peg

8. Phosphoribosylformylglycinamidine Synthase (PRFGS), EC 6.3.5.3
   ATP + N2-Formyl-N1-(5-phospho-D-ribosyl)glycinamide + L-glutamine + H2O → ADP + 2-(Formamido)-N1-(5-phospho-D-ribosyl)acetamidine + L-glutamate + H+ + phosphate  (cytosol)
   Genes: 1138883.3.909_7.peg or 1138883.3.910_6.peg or 1138883.3.911_5.peg

9. phosphoribosylaminoimidazole synthase (PRAIS), EC 6.3.3.1
   ATP + 2-(Formamido)-N1-(5-phospho-D-ribosyl)acetamidine → ADP + 5-amino-1-(5-phospho-D-ribosyl)imidazole + 2 H+ + phosphate  (cytosol)
   Genes: 1138883.3.913_8.peg

10. Phosphoribosylaminoimidazole carboxylase (AIRC4), EC 4.1.1.21
   5-amino-1-(5-phospho-D-ribosyl)imidazole + ATP + Bicarbonate → 5-amino-1-(5-phospho-D-ribosyl)imidazole-4-carboxylate + ADP + H+ + phosphate  (cytosol)
   Genes: 1138883.3.904_22.peg or 1138883.3.905_9.peg

11. phosphoribosylaminoimidazolesuccinocarboxamide synthase (PRASCSi), EC 6.3.2.6
   5-amino-1-(5-phospho-D-ribosyl)imidazole-4-carboxylate + L-aspartate + ATP → (S)-2-[5-Amino-1-(5-phospho-D-ribosyl)imidazole-4-carboxamido]succinate + ADP + H+ + phosphate  (cytosol)
   Genes: 1138883.3.908_10.peg